Fatty acid synthesis in Mycobacterium abscessus 47J26 (part 2 of 2)
Subsystem of AGORA2 Mycobacterium abscessus 47J26, a genome-scale metabolic model of Mycobacterium abscessus 47J26, version 2.01. It holds 149 reactions and 85 genes.
Reactions are grouped by the subsystem they have in other AGORA2 strains.

91. enoyl-[acyl-carrier-protein] reductase (NADH) (n-C4:0), EC 1.3.1.9
   But-2-enoyl-[acyl-carrier protein] + H+ + NADH => Butyryl-ACP (n-C4:0ACP) + NAD+  (cytoplasm)
   Genes: MAB47J26_RS17590

92. 3-oxoacyl-[acyl-carrier-protein] synthase (n-C6:0), EC 2.3.1.41
   Butyryl-ACP (n-C4:0ACP) + H+ + Malonyl-[acyl-carrier protein] => 3-Oxohexanoyl-[acyl-carrier protein] + acyl carrier protein + CO2  (cytoplasm)
   Genes: (MAB47J26_RS10315 or MAB47J26_RS15150) and (MAB47J26_RS10950 or MAB47J26_RS04370 or MAB47J26_RS11715 or MAB47J26_RS10960)
   MetaNetX MNXR81385

93. 3-oxoacyl-[acyl-carrier-protein] reductase (n-C6:0), EC 1.1.1.100
   3-Oxohexanoyl-[acyl-carrier protein] + H+ + NADPH <=> (R)-3-Hydroxyhexanoyl-[acyl-carrier protein] + NADP+  (cytoplasm)
   Genes: MAB47J26_RS04015 or MAB47J26_RS05315 or MAB47J26_RS10940 or MAB47J26_RS07505 or MAB47J26_RS03715 or MAB47J26_RS13525 or MAB47J26_RS17595 or MAB47J26_RS21310 or MAB47J26_RS14390 or MAB47J26_RS06830 or MAB47J26_RS23240 or MAB47J26_RS13990
   MetaNetX MNXR68190

94. enoyl-[acyl-carrier-protein] reductase (NADPH) (n-C4:0), EC 1.3.1.10
   But-2-enoyl-[acyl-carrier protein] + H+ + NADPH => Butyryl-ACP (n-C4:0ACP) + NADP+  (cytoplasm)
   Genes: MAB47J26_RS02450
   MetaNetX MNXR1844

95. 4mtpent2eACP[c][e]:nad[c]P+ oxidoreductase (A-specific), EC 1.3.1.10
   4-methyl-trans-pent-2-enoyl-ACP + H+ + NADPH => 4-methyl-pentanoyl-ACP + NADP+  (cytoplasm)
   Genes: MAB47J26_RS02450
   MetaNetX MNXR27686

96. 4-methyl-pentanoyl-ACPmalonyl-[acyl-carrier-protein] C-acyltransferase (decarboxylating), EC 2.3.1.41
   4-methyl-pentanoyl-ACP + H+ + Malonyl-[acyl-carrier protein] => 6-methyl-3-oxo-heptanoyl-ACP + acyl carrier protein + CO2  (cytoplasm)
   Genes: (MAB47J26_RS11715 or MAB47J26_RS10960 or MAB47J26_RS10950 or MAB47J26_RS04370) and (MAB47J26_RS15150 or MAB47J26_RS10315)
   MetaNetX MNXR47569

97. 6-methyl-3-oxo-heptanoyl-ACPNADP+ oxidoreductase, EC 1.1.1.100
   6-methyl-3-oxo-heptanoyl-ACP + H+ + NADPH <=> 6-methyl-3-hydroxy-heptanoyl-ACP + NADP+  (cytoplasm)
   Genes: MAB47J26_RS14390 or MAB47J26_RS06830 or MAB47J26_RS21310 or MAB47J26_RS23240 or MAB47J26_RS13990 or MAB47J26_RS03715 or MAB47J26_RS13525 or MAB47J26_RS04015 or MAB47J26_RS05315 or MAB47J26_RS10940 or MAB47J26_RS07505 or MAB47J26_RS17595
   MetaNetX MNXR27688

98. 4-methyl-trans-pent-2-enoyl-ACPNAD+ oxidoreductase (A-specific), EC 1.3.1.9
   4-methyl-trans-pent-2-enoyl-ACP + H+ + NADH => 4-methyl-pentanoyl-ACP + NAD+  (cytoplasm)
   Genes: MAB47J26_RS17590
   MetaNetX MNXR27719

99. enoyl-[acyl-carrier-protein] reductase (NADH) (n-C6:0), EC 1.3.1.9
   H+ + NADH + trans-Hex-2-enoyl-[acyl-carrier protein] => Hexanoyl-ACP (n-C6:0ACP) + NAD+  (cytoplasm)
   Genes: MAB47J26_RS17590
   MetaNetX MNXR68780

100. 3-oxoacyl-[acyl-carrier-protein] synthase (n-C8:0), EC 2.3.1.41
   H+ + Hexanoyl-ACP (n-C6:0ACP) + Malonyl-[acyl-carrier protein] => 3-Oxooctanoyl-[acyl-carrier protein] + acyl carrier protein + CO2  (cytoplasm)
   Genes: (MAB47J26_RS10315 or MAB47J26_RS15150) and (MAB47J26_RS10950 or MAB47J26_RS04370 or MAB47J26_RS11715 or MAB47J26_RS10960)
   MetaNetX MNXR81386

101. 3-oxoacyl-[acyl-carrier-protein] reductase (n-C8:0), EC 1.1.1.100
   3-Oxooctanoyl-[acyl-carrier protein] + H+ + NADPH <=> (R)-3-Hydroxyoctanoyl-[acyl-carrier protein] + NADP+  (cytoplasm)
   Genes: MAB47J26_RS17595 or MAB47J26_RS13525 or MAB47J26_RS03715 or MAB47J26_RS07505 or MAB47J26_RS10940 or MAB47J26_RS05315 or MAB47J26_RS04015 or MAB47J26_RS13990 or MAB47J26_RS23240 or MAB47J26_RS06830 or MAB47J26_RS14390 or MAB47J26_RS21310
   MetaNetX MNXR68191

102. enoyl-[acyl-carrier-protein] reductase (NADPH) (n-C6:0), EC 1.3.1.10
   H+ + NADPH + trans-Hex-2-enoyl-[acyl-carrier protein] => Hexanoyl-ACP (n-C6:0ACP) + NADP+  (cytoplasm)
   Genes: MAB47J26_RS02450
   MetaNetX MNXR68781

103. 6mthept2eACP[c][e]:nad[c]P+ oxidoreductase (A-specific), EC 1.3.1.10
   6-methyl-trans-hept-2-enoyl-ACP + H+ + NADPH => 6-methyl-heptanoyl-ACP + NADP+  (cytoplasm)
   Genes: MAB47J26_RS02450
   MetaNetX MNXR27690

104. 6-methyl-heptanoyl-ACPmalonyl-[acyl-carrier-protein] C-acyltransferase (decarboxylating), EC 2.3.1.41
   6-methyl-heptanoyl-ACP + H+ + Malonyl-[acyl-carrier protein] => 8-methyl-3-oxo-nonanoyl-ACP + acyl carrier protein + CO2  (cytoplasm)
   Genes: (MAB47J26_RS10315 or MAB47J26_RS15150) and (MAB47J26_RS10950 or MAB47J26_RS04370 or MAB47J26_RS11715 or MAB47J26_RS10960)
   MetaNetX MNXR47570

105. 8-methyl-3-oxo-nonanoyl-ACPNADP+ oxidoreductase, EC 1.1.1.100
   8-methyl-3-oxo-nonanoyl-ACP + H+ + NADPH <=> 8-methyl-3-hydroxy-nonanoyl-ACP + NADP+  (cytoplasm)
   Genes: MAB47J26_RS17595 or MAB47J26_RS10940 or MAB47J26_RS07505 or MAB47J26_RS04015 or MAB47J26_RS05315 or MAB47J26_RS13525 or MAB47J26_RS03715 or MAB47J26_RS13990 or MAB47J26_RS23240 or MAB47J26_RS21310 or MAB47J26_RS06830 or MAB47J26_RS14390
   MetaNetX MNXR27692

106. 6-methyl-trans-hept-2-enoyl-ACPNAD+ oxidoreductase (A-specific), EC 1.3.1.9
   6-methyl-trans-hept-2-enoyl-ACP + H+ + NADH => 6-methyl-heptanoyl-ACP + NAD+  (cytoplasm)
   Genes: MAB47J26_RS17590
   MetaNetX MNXR27720

107. enoyl-[acyl-carrier-protein] reductase (NADH) (n-C8:0), EC 1.3.1.9
   H+ + NADH + trans-Oct-2-enoyl-[acyl-carrier protein] => NAD+ + Octanoyl-ACP (n-C8:0ACP)  (cytoplasm)
   Genes: MAB47J26_RS17590
   MetaNetX MNXR68782

108. 3-oxoacyl-[acyl-carrier-protein] synthase (n-C10:0), EC 2.3.1.41
   H+ + Malonyl-[acyl-carrier protein] + Octanoyl-ACP (n-C8:0ACP) => 3-Oxodecanoyl-[acyl-carrier protein] + acyl carrier protein + CO2  (cytoplasm)
   Genes: (MAB47J26_RS10315 or MAB47J26_RS15150) and (MAB47J26_RS10950 or MAB47J26_RS04370 or MAB47J26_RS11715 or MAB47J26_RS10960)
   MetaNetX MNXR81380

109. 3-oxoacyl-[acyl-carrier-protein] reductase (n-C10:0), EC 1.1.1.100
   3-Oxodecanoyl-[acyl-carrier protein] + H+ + NADPH <=> (R)-3-Hydroxydecanoyl-[acyl-carrier protein] + NADP+  (cytoplasm)
   Genes: MAB47J26_RS21310 or MAB47J26_RS06830 or MAB47J26_RS14390 or MAB47J26_RS13990 or MAB47J26_RS23240 or MAB47J26_RS10940 or MAB47J26_RS07505 or MAB47J26_RS04015 or MAB47J26_RS05315 or MAB47J26_RS13525 or MAB47J26_RS03715 or MAB47J26_RS17595
   MetaNetX MNXR68183

110. enoyl-[acyl-carrier-protein] reductase (NADPH) (n-C8:0), EC 1.3.1.10
   H+ + NADPH + trans-Oct-2-enoyl-[acyl-carrier protein] => NADP+ + Octanoyl-ACP (n-C8:0ACP)  (cytoplasm)
   Genes: MAB47J26_RS02450
   MetaNetX MNXR68783

111. 8mtnon2eACP[c][e]:nad[c]P+ oxidoreductase (A-specific), EC 1.3.1.10
   8-methyl-trans-non-2-enoyl-ACP + H+ + NADPH => 8-methyl-nonanoyl-ACP + NADP+  (cytoplasm)
   Genes: MAB47J26_RS02450
   MetaNetX MNXR27694

112. 8-methyl-nonanoyl-ACPmalonyl-[acyl-carrier-protein] C-acyltransferase (decarboxylating), EC 2.3.1.41
   8-methyl-nonanoyl-ACP + H+ + Malonyl-[acyl-carrier protein] => 10-methyl-3-oxo-undecanoyl-ACP + acyl carrier protein + CO2  (cytoplasm)
   Genes: (MAB47J26_RS10315 or MAB47J26_RS15150) and (MAB47J26_RS10950 or MAB47J26_RS04370 or MAB47J26_RS11715 or MAB47J26_RS10960)
   MetaNetX MNXR47571

113. 10-methyl-3-oxo-undecanoyl-ACPNADP+ oxidoreductase, EC 1.1.1.100
   10-methyl-3-oxo-undecanoyl-ACP + H+ + NADPH <=> 10-methyl-3-hydroxy-undecanoyl-ACP + NADP+  (cytoplasm)
   Genes: MAB47J26_RS21310 or MAB47J26_RS06830 or MAB47J26_RS14390 or MAB47J26_RS13990 or MAB47J26_RS23240 or MAB47J26_RS10940 or MAB47J26_RS07505 or MAB47J26_RS05315 or MAB47J26_RS04015 or MAB47J26_RS13525 or MAB47J26_RS03715 or MAB47J26_RS17595
   MetaNetX MNXR27696

114. 8-methyl-trans-non-2-enoyl-ACPNAD+ oxidoreductase (A-specific), EC 1.3.1.9
   8-methyl-trans-non-2-enoyl-ACP + H+ + NADH => 8-methyl-nonanoyl-ACP + NAD+  (cytoplasm)
   Genes: MAB47J26_RS17590
   MetaNetX MNXR27721

115. 3-hydroxyacyl-CoA dehydratase (3-hydroxyisobutyryl-CoA), EC 4.2.1.17
   2-Methylprop-2-enoyl-CoA + H2O => (S)-3-Hydroxyisobutyryl-CoA  (cytoplasm)
   Genes: MAB47J26_RS14560 or MAB47J26_RS05450 or MAB47J26_RS08300 or MAB47J26_RS03660 or MAB47J26_RS10810 or MAB47J26_RS16345 or MAB47J26_RS20500 or MAB47J26_RS17665 or MAB47J26_RS02420 or MAB47J26_RS04560 or MAB47J26_RS21070 or MAB47J26_RS04470 or MAB47J26_RS23300 or MAB47J26_RS13080 or MAB47J26_RS06590 or MAB47J26_RS02430 or MAB47J26_RS23310 or MAB47J26_RS05350 or MAB47J26_RS20920 or MAB47J26_RS19715
   MetaNetX MNXR32870

116. 2-Methylprop-2-enoyl-CoA (2-Methylbut-2-enoyl-CoA), EC 4.2.1.17
   2-methylcrotonoyl-CoA(4-) + H2O <=> (2S,3S)-3-hydroxy-2-methylbutanoyl-CoA(4-)  (cytoplasm)
   Genes: MAB47J26_RS04560 or MAB47J26_RS02420 or MAB47J26_RS17665 or MAB47J26_RS20500 or MAB47J26_RS16345 or MAB47J26_RS10810 or MAB47J26_RS08300 or MAB47J26_RS03660 or MAB47J26_RS05450 or MAB47J26_RS20920 or MAB47J26_RS19715 or MAB47J26_RS05350 or MAB47J26_RS23310 or MAB47J26_RS02430 or MAB47J26_RS06590 or MAB47J26_RS13080 or MAB47J26_RS23300 or MAB47J26_RS21070 or MAB47J26_RS04470 or MAB47J26_RS04955
   MetaNetX MNXR1873

117. 3-hydroxyacyl-CoA dehydrogenase (2-Methylacetoacetyl-CoA), EC 1.1.1.35
   (2S,3S)-3-hydroxy-2-methylbutanoyl-CoA(4-) + NAD+ <=> 2-methylacetoacetyl-CoA(4-) + H+ + NADH  (cytoplasm)
   Genes: (MAB47J26_RS02695 or MAB47J26_RS02685 or MAB47J26_RS04955 or MAB47J26_RS08655) and MAB47J26_RS04955
   MetaNetX MNXR2909

118. Fatty-Acid- Coenzyme A Ligase (Tetradecanoate), EC 6.2.1.3
   ATP + CoA + tetradecanoate (n-C14:0) => AMP + Diphosphate + Tetradecanoyl-CoA (n-C14:0CoA)  (cytoplasm)
   Genes: MAB47J26_RS18925 or MAB47J26_RS13810 or MAB47J26_RS00005 or MAB47J26_RS08320 or MAB47J26_RS01105 or MAB47J26_RS08305 or MAB47J26_RS13100 or MAB47J26_RS14985 or MAB47J26_RS12100 or MAB47J26_RS04285 or MAB47J26_RS05230 or MAB47J26_RS10700 or MAB47J26_RS00790 or MAB47J26_RS22005 or MAB47J26_RS03440 or MAB47J26_RS18920 or MAB47J26_RS10790 or MAB47J26_RS21625 or MAB47J26_RS21355 or MAB47J26_RS03770 or MAB47J26_RS00010 or MAB47J26_RS13860 or MAB47J26_RS03420 or MAB47J26_RS08635 or MAB47J26_RS04565 or MAB47J26_RS11505 or MAB47J26_RS22175 or MAB47J26_RS15650 or MAB47J26_RS13805 or MAB47J26_RS04615 or MAB47J26_RS20705 or MAB47J26_RS11190 or MAB47J26_RS21000 or MAB47J26_RS15155 or MAB47J26_RS01330 or MAB47J26_RS17090

119. C160 Fatty Acid Activation, EC 6.2.1.3
   ATP + CoA + Hexadecanoate (n-C16:0) => AMP + Palmitoyl-CoA (n-C16:0CoA) + Diphosphate  (cytoplasm)
   Genes: MAB47J26_RS22175 or MAB47J26_RS15650 or MAB47J26_RS04615 or MAB47J26_RS13805 or MAB47J26_RS20705 or MAB47J26_RS11190 or MAB47J26_RS21000 or MAB47J26_RS01330 or MAB47J26_RS15155 or MAB47J26_RS17090 or MAB47J26_RS21355 or MAB47J26_RS21625 or MAB47J26_RS00010 or MAB47J26_RS03770 or MAB47J26_RS03420 or MAB47J26_RS13860 or MAB47J26_RS08635 or MAB47J26_RS11505 or MAB47J26_RS04565 or MAB47J26_RS04285 or MAB47J26_RS05230 or MAB47J26_RS00790 or MAB47J26_RS10700 or MAB47J26_RS22005 or MAB47J26_RS18920 or MAB47J26_RS03440 or MAB47J26_RS10790 or MAB47J26_RS18925 or MAB47J26_RS13810 or MAB47J26_RS00005 or MAB47J26_RS01105 or MAB47J26_RS08320 or MAB47J26_RS08305 or MAB47J26_RS14985 or MAB47J26_RS13100 or MAB47J26_RS12100

120. Fatty-Acid- Coenzyme A Ligase (Hexadecenoate)
   ATP + CoA + Hexadecenoate (n-C16:1) <=> AMP + Hexadecenoyl-CoA (n-C16:1CoA) + Diphosphate  (cytoplasm)
   Genes: MAB47J26_RS20705 or MAB47J26_RS13805 or MAB47J26_RS04615 or MAB47J26_RS15650 or MAB47J26_RS22175 or MAB47J26_RS17090 or MAB47J26_RS21000 or MAB47J26_RS15155 or MAB47J26_RS01330 or MAB47J26_RS11190 or MAB47J26_RS13860 or MAB47J26_RS03420 or MAB47J26_RS03770 or MAB47J26_RS00010 or MAB47J26_RS21625 or MAB47J26_RS21355 or MAB47J26_RS04565 or MAB47J26_RS11505 or MAB47J26_RS08635 or MAB47J26_RS10700 or MAB47J26_RS00790 or MAB47J26_RS05230 or MAB47J26_RS04285 or MAB47J26_RS10790 or MAB47J26_RS03440 or MAB47J26_RS18920 or MAB47J26_RS22005 or MAB47J26_RS08320 or MAB47J26_RS01105 or MAB47J26_RS00005 or MAB47J26_RS13810 or MAB47J26_RS18925 or MAB47J26_RS12100 or MAB47J26_RS14985 or MAB47J26_RS13100 or MAB47J26_RS08305
   MetaNetX MNXR99156

121. C180 Fatty Acid Activation, EC 6.2.1.3
   ATP + CoA + octadecanoate (n-C18:0) => AMP + Diphosphate + Stearoyl-CoA (n-C18:0CoA)  (cytoplasm)
   Genes: MAB47J26_RS18925 or MAB47J26_RS01105 or MAB47J26_RS08320 or MAB47J26_RS00005 or MAB47J26_RS13810 or MAB47J26_RS08305 or MAB47J26_RS13100 or MAB47J26_RS14985 or MAB47J26_RS12100 or MAB47J26_RS05230 or MAB47J26_RS04285 or MAB47J26_RS00790 or MAB47J26_RS10700 or MAB47J26_RS22005 or MAB47J26_RS10790 or MAB47J26_RS18920 or MAB47J26_RS03440 or MAB47J26_RS00010 or MAB47J26_RS03770 or MAB47J26_RS21355 or MAB47J26_RS21625 or MAB47J26_RS03420 or MAB47J26_RS13860 or MAB47J26_RS08635 or MAB47J26_RS11505 or MAB47J26_RS04565 or MAB47J26_RS04615 or MAB47J26_RS13805 or MAB47J26_RS22175 or MAB47J26_RS15650 or MAB47J26_RS20705 or MAB47J26_RS21000 or MAB47J26_RS01330 or MAB47J26_RS15155 or MAB47J26_RS11190 or MAB47J26_RS17090

122. C181 Fatty Acid Activation, EC 6.2.1.3
   ATP + CoA + octadecenoate (n-C18:1) => AMP + Octadecenoyl-CoA (n-C18:1CoA) + Diphosphate  (cytoplasm)
   Genes: MAB47J26_RS11505 or MAB47J26_RS04565 or MAB47J26_RS08635 or MAB47J26_RS03420 or MAB47J26_RS13860 or MAB47J26_RS00010 or MAB47J26_RS03770 or MAB47J26_RS21355 or MAB47J26_RS21625 or MAB47J26_RS17090 or MAB47J26_RS21000 or MAB47J26_RS01330 or MAB47J26_RS15155 or MAB47J26_RS11190 or MAB47J26_RS20705 or MAB47J26_RS04615 or MAB47J26_RS13805 or MAB47J26_RS15650 or MAB47J26_RS22175 or MAB47J26_RS12100 or MAB47J26_RS14985 or MAB47J26_RS08305 or MAB47J26_RS13100 or MAB47J26_RS01105 or MAB47J26_RS08320 or MAB47J26_RS00005 or MAB47J26_RS13810 or MAB47J26_RS18925 or MAB47J26_RS10790 or MAB47J26_RS18920 or MAB47J26_RS03440 or MAB47J26_RS22005 or MAB47J26_RS00790 or MAB47J26_RS10700 or MAB47J26_RS05230 or MAB47J26_RS04285

123. fatty-acid--CoA ligase (ANTEISO15), EC 6.2.1.3
   ATP + CoA + Fatty acid (Anteiso-C15:0) <=> fa4coa,Anteiso-C15:0 CoA Anteisopentadecanoyl-CoA + AMP + Diphosphate  (cytoplasm)
   Genes: MAB47J26_RS13805 or MAB47J26_RS04615 or MAB47J26_RS22175 or MAB47J26_RS15650 or MAB47J26_RS20705 or MAB47J26_RS21000 or MAB47J26_RS15155 or MAB47J26_RS01330 or MAB47J26_RS11190 or MAB47J26_RS17090 or MAB47J26_RS03770 or MAB47J26_RS00010 or MAB47J26_RS21625 or MAB47J26_RS21355 or MAB47J26_RS13860 or MAB47J26_RS03420 or MAB47J26_RS08635 or MAB47J26_RS04565 or MAB47J26_RS11505 or MAB47J26_RS05230 or MAB47J26_RS04285 or MAB47J26_RS10700 or MAB47J26_RS00790 or MAB47J26_RS22005 or MAB47J26_RS10790 or MAB47J26_RS03440 or MAB47J26_RS18920 or MAB47J26_RS18925 or MAB47J26_RS08320 or MAB47J26_RS01105 or MAB47J26_RS13810 or MAB47J26_RS00005 or MAB47J26_RS08305 or MAB47J26_RS14985 or MAB47J26_RS13100 or MAB47J26_RS12100
   MetaNetX MNXR27602

124. fatty-acid--CoA ligase (ANTEISO17), EC 6.2.1.3
   ATP + CoA + Fatty acid (Anteiso-C17:0) <=> fa12coa,Anteiso-C17:0 CoA Anteisoheptadecanoyl-CoA + AMP + Diphosphate  (cytoplasm)
   Genes: MAB47J26_RS18925 or MAB47J26_RS08320 or MAB47J26_RS01105 or MAB47J26_RS00005 or MAB47J26_RS13810 or MAB47J26_RS08305 or MAB47J26_RS14985 or MAB47J26_RS13100 or MAB47J26_RS12100 or MAB47J26_RS05230 or MAB47J26_RS04285 or MAB47J26_RS10700 or MAB47J26_RS00790 or MAB47J26_RS22005 or MAB47J26_RS10790 or MAB47J26_RS03440 or MAB47J26_RS18920 or MAB47J26_RS03770 or MAB47J26_RS00010 or MAB47J26_RS21625 or MAB47J26_RS21355 or MAB47J26_RS13860 or MAB47J26_RS03420 or MAB47J26_RS08635 or MAB47J26_RS04565 or MAB47J26_RS11505 or MAB47J26_RS13805 or MAB47J26_RS04615 or MAB47J26_RS22175 or MAB47J26_RS15650 or MAB47J26_RS20705 or MAB47J26_RS21000 or MAB47J26_RS01330 or MAB47J26_RS15155 or MAB47J26_RS11190 or MAB47J26_RS17090
   MetaNetX MNXR27605

125. fatty-acid--CoA ligase (ISO14), EC 6.2.1.3
   ATP + CoA + Fatty acid (Iso-C14:0) <=> AMP + fa1coa,Iso-C14:0 CoA Isotetradecanoyl-CoA + Diphosphate  (cytoplasm)
   Genes: MAB47J26_RS20705 or MAB47J26_RS04615 or MAB47J26_RS13805 or MAB47J26_RS22175 or MAB47J26_RS15650 or MAB47J26_RS17090 or MAB47J26_RS15155 or MAB47J26_RS21000 or MAB47J26_RS01330 or MAB47J26_RS11190 or MAB47J26_RS03420 or MAB47J26_RS13860 or MAB47J26_RS00010 or MAB47J26_RS03770 or MAB47J26_RS21355 or MAB47J26_RS21625 or MAB47J26_RS11505 or MAB47J26_RS04565 or MAB47J26_RS08635 or MAB47J26_RS00790 or MAB47J26_RS10700 or MAB47J26_RS05230 or MAB47J26_RS04285 or MAB47J26_RS10790 or MAB47J26_RS18920 or MAB47J26_RS03440 or MAB47J26_RS22005 or MAB47J26_RS01105 or MAB47J26_RS08320 or MAB47J26_RS00005 or MAB47J26_RS13810 or MAB47J26_RS18925 or MAB47J26_RS12100 or MAB47J26_RS13100 or MAB47J26_RS08305 or MAB47J26_RS14985
   MetaNetX MNXR27601

126. fatty-acid--CoA ligase (ISO15), EC 6.2.1.3
   ATP + CoA + Fatty acid (Iso-C15:0) <=> AMP + fa3coa,Iso-C15:0 CoA Isopentadecanoyl-CoA + Diphosphate  (cytoplasm)
   Genes: MAB47J26_RS10700 or MAB47J26_RS00790 or MAB47J26_RS04285 or MAB47J26_RS05230 or MAB47J26_RS03440 or MAB47J26_RS18920 or MAB47J26_RS10790 or MAB47J26_RS22005 or MAB47J26_RS00005 or MAB47J26_RS13810 or MAB47J26_RS08320 or MAB47J26_RS01105 or MAB47J26_RS18925 or MAB47J26_RS12100 or MAB47J26_RS08305 or MAB47J26_RS14985 or MAB47J26_RS13100 or MAB47J26_RS20705 or MAB47J26_RS15650 or MAB47J26_RS22175 or MAB47J26_RS13805 or MAB47J26_RS04615 or MAB47J26_RS17090 or MAB47J26_RS11190 or MAB47J26_RS01330 or MAB47J26_RS21000 or MAB47J26_RS15155 or MAB47J26_RS13860 or MAB47J26_RS03420 or MAB47J26_RS21625 or MAB47J26_RS21355 or MAB47J26_RS03770 or MAB47J26_RS00010 or MAB47J26_RS04565 or MAB47J26_RS11505 or MAB47J26_RS08635
   MetaNetX MNXR27603

127. fatty-acid--CoA ligase (ISO16), EC 6.2.1.3
   ATP + CoA + Fatty acid (iso-C16:0) <=> AMP + fa6coa,Iso-C16:0 CoA Isohexadecanoyl-CoA + Diphosphate  (cytoplasm)
   Genes: MAB47J26_RS08635 or MAB47J26_RS04565 or MAB47J26_RS11505 or MAB47J26_RS21625 or MAB47J26_RS21355 or MAB47J26_RS03770 or MAB47J26_RS00010 or MAB47J26_RS13860 or MAB47J26_RS03420 or MAB47J26_RS11190 or MAB47J26_RS21000 or MAB47J26_RS15155 or MAB47J26_RS01330 or MAB47J26_RS17090 or MAB47J26_RS22175 or MAB47J26_RS15650 or MAB47J26_RS13805 or MAB47J26_RS04615 or MAB47J26_RS20705 or MAB47J26_RS14985 or MAB47J26_RS08305 or MAB47J26_RS13100 or MAB47J26_RS12100 or MAB47J26_RS18925 or MAB47J26_RS13810 or MAB47J26_RS00005 or MAB47J26_RS08320 or MAB47J26_RS01105 or MAB47J26_RS22005 or MAB47J26_RS03440 or MAB47J26_RS18920 or MAB47J26_RS10790 or MAB47J26_RS04285 or MAB47J26_RS05230 or MAB47J26_RS00790 or MAB47J26_RS10700
   MetaNetX MNXR27604

128. fatty-acid--CoA ligase (ISO17), EC 6.2.1.3
   ATP + CoA + Fatty acid (Iso-C17:0) <=> AMP + fa11coa, Iso-C17:0 CoA Isoheptadecanoyl-CoA + Diphosphate  (cytoplasm)
   Genes: MAB47J26_RS11190 or MAB47J26_RS21000 or MAB47J26_RS01330 or MAB47J26_RS15155 or MAB47J26_RS17090 or MAB47J26_RS22175 or MAB47J26_RS15650 or MAB47J26_RS04615 or MAB47J26_RS13805 or MAB47J26_RS20705 or MAB47J26_RS08635 or MAB47J26_RS11505 or MAB47J26_RS04565 or MAB47J26_RS21355 or MAB47J26_RS21625 or MAB47J26_RS00010 or MAB47J26_RS03770 or MAB47J26_RS03420 or MAB47J26_RS13860 or MAB47J26_RS22005 or MAB47J26_RS18920 or MAB47J26_RS03440 or MAB47J26_RS10790 or MAB47J26_RS04285 or MAB47J26_RS05230 or MAB47J26_RS00790 or MAB47J26_RS10700 or MAB47J26_RS13100 or MAB47J26_RS08305 or MAB47J26_RS14985 or MAB47J26_RS12100 or MAB47J26_RS18925 or MAB47J26_RS13810 or MAB47J26_RS00005 or MAB47J26_RS01105 or MAB47J26_RS08320
   MetaNetX MNXR27606

129. 3-hydroxyacyl-CoA dehydrogenase (acetoacetyl-CoA), EC 1.1.1.35
   Acetoacetyl-CoA + H+ + NADH <=> (S)-3-hydroxybutanoyl-CoA(4-) + NAD+  (cytoplasm)
   Genes: MAB47J26_RS04955 and (MAB47J26_RS08655 or MAB47J26_RS02685 or MAB47J26_RS04955 or MAB47J26_RS02695)
   MetaNetX MNXR2899

130. 3-hydroxyacyl-CoA dehydratase (3-hydroxybutanoyl-CoA), EC 4.2.1.17
   (S)-3-hydroxybutanoyl-CoA(4-) <=> crotonoyl-CoA(4-) + H2O  (cytoplasm)
   Genes: MAB47J26_RS04560 or MAB47J26_RS05450 or MAB47J26_RS08300 or MAB47J26_RS03660 or MAB47J26_RS10810 or MAB47J26_RS16345 or MAB47J26_RS20500 or MAB47J26_RS02420 or MAB47J26_RS17665 or MAB47J26_RS23310 or MAB47J26_RS05350 or MAB47J26_RS19715 or MAB47J26_RS20920 or MAB47J26_RS21070 or MAB47J26_RS23300 or MAB47J26_RS04470 or MAB47J26_RS13080 or MAB47J26_RS06590 or MAB47J26_RS02430
   MetaNetX MNXR1863

131. 3-hydroxyacyl-CoA dehydrogenase (3-oxohexanoyl-CoA), EC 1.1.1.35
   3-Oxohexanoyl-CoA + H+ + NADH <=> (S)-3-Hydroxyhexanoyl-CoA + NAD+  (cytoplasm)
   Genes: (MAB47J26_RS08655 or MAB47J26_RS02695 or MAB47J26_RS02685 or MAB47J26_RS04955) and MAB47J26_RS04955
   MetaNetX MNXR2901

132. 3-hydroxyacyl-CoA dehydrogenase (3-oxooctanoyl-CoA), EC 1.1.1.35
   3-Oxooctanoyl-CoA + H+ + NADH <=> (S)-3-Hydroxyoctanoyl-CoA + NAD+  (cytoplasm)
   Genes: MAB47J26_RS04955 and (MAB47J26_RS02695 or MAB47J26_RS04955 or MAB47J26_RS02685 or MAB47J26_RS08655)
   MetaNetX MNXR2902

133. 3-hydroxyacyl-CoA dehydratase (3-hydroxyoctanoyl-CoA), EC 4.2.1.17
   (S)-3-Hydroxyoctanoyl-CoA <=> H2O + trans-Oct-2-enoyl-CoA  (cytoplasm)
   Genes: MAB47J26_RS06590 or MAB47J26_RS02430 or MAB47J26_RS13080 or MAB47J26_RS21070 or MAB47J26_RS23300 or MAB47J26_RS04470 or MAB47J26_RS05350 or MAB47J26_RS20920 or MAB47J26_RS19715 or MAB47J26_RS23310 or MAB47J26_RS20500 or MAB47J26_RS16345 or MAB47J26_RS17665 or MAB47J26_RS02420 or MAB47J26_RS03660 or MAB47J26_RS08300 or MAB47J26_RS05450 or MAB47J26_RS10810 or MAB47J26_RS04560
   MetaNetX MNXR1867

134. acyl-CoA dehydrogenase (octanoyl-CoA), reversed, EC 1.3.8.7, 1.3.8.8
   H+ + NADH + trans-Oct-2-enoyl-CoA => NAD+ + Octanoyl-CoA (n-C8:0CoA)  (cytoplasm)
   Genes: MAB47J26_RS16005 or MAB47J26_RS08325 or MAB47J26_RS01115 or MAB47J26_RS21605 or MAB47J26_RS03400
   MetaNetX MNXR415

135. 3-hydroxyacyl-CoA dehydrogenase (3-oxodecanoyl-CoA), EC 1.1.1.35
   3-Oxodecanoyl-CoA + H+ + NADH <=> (S)-3-Hydroxydecanoyl-CoA + NAD+  (cytoplasm)
   Genes: MAB47J26_RS04955 and (MAB47J26_RS02695 or MAB47J26_RS04955 or MAB47J26_RS02685 or MAB47J26_RS08655)
   MetaNetX MNXR2903

136. 3-hydroxyacyl-CoA dehydratase (3-hydroxydecanoyl-CoA), EC 4.2.1.17
   (S)-3-Hydroxydecanoyl-CoA <=> trans-Dec-2-enoyl-CoA + H2O  (cytoplasm)
   Genes: MAB47J26_RS20500 or MAB47J26_RS16345 or MAB47J26_RS17665 or MAB47J26_RS02420 or MAB47J26_RS08300 or MAB47J26_RS03660 or MAB47J26_RS05450 or MAB47J26_RS10810 or MAB47J26_RS04560 or MAB47J26_RS06590 or MAB47J26_RS02430 or MAB47J26_RS13080 or MAB47J26_RS04470 or MAB47J26_RS21070 or MAB47J26_RS23300 or MAB47J26_RS05350 or MAB47J26_RS19715 or MAB47J26_RS20920 or MAB47J26_RS23310
   MetaNetX MNXR1868

137. acyl-CoA dehydrogenase (decanoyl-CoA), reversed, EC 1.3.8.7, 1.3.8.8
   trans-Dec-2-enoyl-CoA + H+ + NADH => Decanoyl-CoA (n-C10:0CoA) + NAD+  (cytoplasm)
   Genes: MAB47J26_RS03400 or MAB47J26_RS21605 or MAB47J26_RS16005 or MAB47J26_RS08325 or MAB47J26_RS01115
   MetaNetX MNXR417

138. 3-hydroxyacyl-CoA dehydrogenase (3-oxododecanoyl-CoA), EC 1.1.1.35
   3-Oxododecanoyl-CoA + H+ + NADH <=> (S)-3-Hydroxydodecanoyl-CoA + NAD+  (cytoplasm)
   Genes: (MAB47J26_RS08655 or MAB47J26_RS02685 or MAB47J26_RS04955 or MAB47J26_RS02695) and MAB47J26_RS04955
   MetaNetX MNXR2904

139. 3-hydroxyacyl-CoA dehydratase (3-hydroxydodecanoyl-CoA), EC 4.2.1.17
   (S)-3-Hydroxydodecanoyl-CoA <=> trans-Dodec-2-enoyl-CoA + H2O  (cytoplasm)
   Genes: MAB47J26_RS21070 or MAB47J26_RS23300 or MAB47J26_RS04470 or MAB47J26_RS13080 or MAB47J26_RS06590 or MAB47J26_RS02430 or MAB47J26_RS23310 or MAB47J26_RS05350 or MAB47J26_RS20920 or MAB47J26_RS19715 or MAB47J26_RS05450 or MAB47J26_RS03660 or MAB47J26_RS08300 or MAB47J26_RS10810 or MAB47J26_RS16345 or MAB47J26_RS20500 or MAB47J26_RS17665 or MAB47J26_RS02420 or MAB47J26_RS04560
   MetaNetX MNXR1869

140. acyl-CoA dehydrogenase (dodecanoyl-CoA), reversed, EC 1.3.8.7, 1.3.8.8
   trans-Dodec-2-enoyl-CoA + H+ + NADH => Dodecanoyl-CoA (n-C12:0CoA) + NAD+  (cytoplasm)
   Genes: MAB47J26_RS16005 or MAB47J26_RS08325 or MAB47J26_RS01115 or MAB47J26_RS21605 or MAB47J26_RS03400
   MetaNetX MNXR419

141. 3-hydroxyacyl-CoA dehydrogenase (3-oxotetradecanoyl-CoA), EC 1.1.1.35
   3-Oxotetradecanoyl-CoA + H+ + NADH <=> (S)-3-Hydroxytetradecanoyl-CoA + NAD+  (cytoplasm)
   Genes: (MAB47J26_RS08655 or MAB47J26_RS04955 or MAB47J26_RS02685 or MAB47J26_RS02695) and MAB47J26_RS04955
   MetaNetX MNXR2905

142. 3-hydroxyacyl-CoA dehydratase (3-hydroxytetradecanoyl-CoA), EC 4.2.1.17
   (S)-3-Hydroxytetradecanoyl-CoA <=> H2O + trans-Tetradec-2-enoyl-CoA  (cytoplasm)
   Genes: MAB47J26_RS23310 or MAB47J26_RS05350 or MAB47J26_RS19715 or MAB47J26_RS20920 or MAB47J26_RS21070 or MAB47J26_RS04470 or MAB47J26_RS23300 or MAB47J26_RS13080 or MAB47J26_RS06590 or MAB47J26_RS02430 or MAB47J26_RS04560 or MAB47J26_RS05450 or MAB47J26_RS03660 or MAB47J26_RS08300 or MAB47J26_RS10810 or MAB47J26_RS16345 or MAB47J26_RS20500 or MAB47J26_RS17665 or MAB47J26_RS02420
   MetaNetX MNXR1870

143. acyl-CoA dehydrogenase (tetradecanoyl-CoA), reversed, EC 1.3.8.7, 1.3.8.8
   H+ + NADH + trans-Tetradec-2-enoyl-CoA => NAD+ + Tetradecanoyl-CoA (n-C14:0CoA)  (cytoplasm)
   Genes: MAB47J26_RS08325 or MAB47J26_RS01115 or MAB47J26_RS16005 or MAB47J26_RS03400 or MAB47J26_RS21605
   MetaNetX MNXR421

144. 3-hydroxyacyl-CoA dehydrogenase (3-oxohexadecanoyl-CoA), EC 1.1.1.35
   3-oxopalmitoyl-CoA(4-) + H+ + NADH <=> (S)-3-Hydroxyhexadecanoyl-CoA + NAD+  (cytoplasm)
   Genes: MAB47J26_RS04955 and (MAB47J26_RS08655 or MAB47J26_RS02695 or MAB47J26_RS02685 or MAB47J26_RS04955)
   MetaNetX MNXR2906

145. 3-hydroxyacyl-CoA dehydratase (3-hydroxyhexadecanoyl-CoA), EC 4.2.1.17
   (S)-3-Hydroxyhexadecanoyl-CoA <=> H2O + trans-Hexadec-2-enoyl-CoA  (cytoplasm)
   Genes: MAB47J26_RS17665 or MAB47J26_RS02420 or MAB47J26_RS20500 or MAB47J26_RS16345 or MAB47J26_RS10810 or MAB47J26_RS08300 or MAB47J26_RS03660 or MAB47J26_RS05450 or MAB47J26_RS04560 or MAB47J26_RS02430 or MAB47J26_RS06590 or MAB47J26_RS13080 or MAB47J26_RS21070 or MAB47J26_RS23300 or MAB47J26_RS04470 or MAB47J26_RS20920 or MAB47J26_RS19715 or MAB47J26_RS05350 or MAB47J26_RS23310
   MetaNetX MNXR1871

146. acyl-CoA dehydrogenase (hexadecanoyl-CoA), irreversible, EC 1.3.8.7, 1.3.8.8
   H+ + trans-Hexadec-2-enoyl-CoA + NADH => NAD+ + Palmitoyl-CoA (n-C16:0CoA)  (cytoplasm)
   Genes: MAB47J26_RS16005 or MAB47J26_RS01115 or MAB47J26_RS08325 or MAB47J26_RS21605 or MAB47J26_RS03400
   MetaNetX MNXR423

147. 3-hydroxyadipyl-CoA dehydrogenase (NADH), EC 1.1.1.35
   (3S)-3-Hydroxyadipyl-CoA + NAD+ => H+ + NADH + 3-Oxoadipyl-CoA  (cytoplasm)
   Genes: (MAB47J26_RS08655 or MAB47J26_RS04955 or MAB47J26_RS02685 or MAB47J26_RS02695) and MAB47J26_RS04955
   MetaNetX MNXR60328

148. beta-ketoacyl-ACP synthase, EC 2.3.1.41
   Acetyl-ACP + H+ + Malonyl-[acyl-carrier protein] => acyl carrier protein + Acetoacetyl-ACP + CO2  (cytoplasm)
   Genes: (MAB47J26_RS11715 or MAB47J26_RS10960 or MAB47J26_RS10950 or MAB47J26_RS04370) and (MAB47J26_RS15150 or MAB47J26_RS10315)
   MetaNetX MNXR83172

149. 3-oxoacyl-[acyl-carrier-protein] reductase (n-C4:0), EC 1.1.1.100
   Acetoacetyl-ACP + H+ + NADPH <=> (3R)-3-Hydroxyacyl-[acyl-carrier protein] + NADP+  (cytoplasm)
   Genes: MAB47J26_RS06830 or MAB47J26_RS14390 or MAB47J26_RS21310 or MAB47J26_RS13990 or MAB47J26_RS23240 or MAB47J26_RS13525 or MAB47J26_RS03715 or MAB47J26_RS07505 or MAB47J26_RS10940 or MAB47J26_RS04015 or MAB47J26_RS05315 or MAB47J26_RS17595
   MetaNetX MNXR74285